Arginine and Proline Metabolism in Listeria monocytogenes
Subsystem of Listeria_monocytogenes_Finland_1988 (opencobra/cobratoolbox), a genome-scale metabolic model of Listeria monocytogenes. It holds 24 reactions and 21 genes.

reaction | equation | compartment | EC | gene rule | PMID
ACOTA: acetylornithine transaminase | 2-Oxoglutarate + N(2)-acetyl-L-ornithine <-> L-glutamate(1-) + 2-acetamido-5-oxopentanoate | cytosol | 2.6.1.11 | 393127.9.peg.1598 | -
GLU5K: glutamate 5-kinase | ATP + L-glutamate(1-) -> ADP + L-Glutamate 5-phosphate | cytosol | 2.7.2.11 | 393127.9.peg.1262 | -
G5SDr: Glutamate-5-semialdehyde dehydrogenase, reversible | H+ + NADPH + L-Glutamate 5-phosphate <-> NADP+ + phosphate + L-Glutamate 5-semialdehyde | cytosol | - | 393127.9.peg.1261 | -
ORNTAC: ornithine transacetylase | L-glutamate(1-) + N(2)-acetyl-L-ornithine <-> N-acetyl-L-glutamate(2-) + Ornithine | cytosol | 2.3.1.35 | 393127.9.peg.1600 or 393127.9.peg.281 | -
ACGK: acetylglutamate kinase | ATP + N-acetyl-L-glutamate(2-) -> N-acetyl-L-gamma-glutamyl phosphate(3-) + ADP | cytosol | 2.7.2.8 | 393127.9.peg.1599 | -
ADMDCr: Adenosylmethionine decarboxylase | H+ + S-Adenosyl-L-methionine <-> CO2 + S-Adenosylmethioninamine | cytosol | - | - | -
AMID: amidase | H2O + 4-Guanidinobutanamide -> Ammonium + 4-Guanidinobutanoate | cytosol | 3.5.1.4 | 393127.9.peg.298 | -
AMID2: amidase | H2O + 2-Phenylacetamide -> Ammonium + phenylacetate | cytosol | 3.5.1.11, 3.5.1.4 | 393127.9.peg.298 | -
AMID4: amidase | H2O + Acetamide -> acetate + Ammonium | cytosol | 3.5.1.4 | 393127.9.peg.298 | -
AMID5: amidase | H2O + Acrylamide -> Ammonium + acrylate | cytosol | 3.5.1.4 | 393127.9.peg.298 | -
ARGDA: Arginine deiminase | H2O + L-argininium(1+) -> Ammonium + L-citrulline | cytosol | - | 393127.9.peg.51 | -
ARGDC: arginine decarboxylase | H+ + L-argininium(1+) -> CO2 + agmatinium(2+) | cytosol | 4.1.1.19 | 393127.9.peg.2665 | -
AGMD: Agmantine deiminase | H2O + agmatinium(2+) -> Ammonium + N-Carbamoylputrescine | cytosol | - | 393127.9.peg.48 or 393127.9.peg.46 | -
AGMT: agmatinase | H2O + agmatinium(2+) -> Putrescine + Urea | cytosol | 3.5.3.11 | - | -
CBMK: Carbamate kinase | CO2 + ATP + Ammonium -> 2 H+ + ADP + Carbamoyl phosphate | cytosol | - | 393127.9.peg.47 | -
ACOCT: N-acetylornithine carbamoyltransferase | Carbamoyl phosphate + N(2)-acetyl-L-ornithine -> phosphate + N-Acetyl-L-citrulline | cytosol | - | 393127.9.peg.1597 | -
EHGLAT: L-erythro-4-Hydroxyglutamate:2-oxoglutarate aminotransferase | 2-Oxoglutarate + erythro-4-hydroxy-L-glutamate(1-) -> L-glutamate(1-) + 4-hydroxy-2-oxoglutarate(2-) | cytosol | 2.6.1.23 | 393127.9.peg.1914 or 393127.9.peg.2280 or 393127.9.peg.2334 or 393127.9.peg.2279 | -
HPROxr: L-hydroxyproline oxidase (NAD), reversible | 2 H+ + NADH + L-1-Pyrroline-3-hydroxy-5-carboxylate <-> NAD+ + trans-4-hydroxy-L-proline | cytosol | - | 393127.9.peg.1393 | -
HPROyr: L-hydroxyproline oxidase (NADP), reversible | 2 H+ + NADPH + L-1-Pyrroline-3-hydroxy-5-carboxylate <-> NADP+ + trans-4-hydroxy-L-proline | cytosol | - | 393127.9.peg.1393 | -
MTAN: methylthioadenosine nucleosidase | H2O + 5-Methylthioadenosine -> Adenine + 5-Methylthio-D-ribose | cytosol | 3.2.2.16, 3.2.2.9 | 393127.9.peg.1502 and 393127.9.peg.1502 | -
P5CRyr: L-ProlineNADP+ 5-oxidoreductase | NADP+ + L-proline <-> 2 H+ + NADPH + 1-Pyrroline-5-carboxylate | cytosol | - | 393127.9.peg.409 | -
PRO1x: L-ProlineNAD+ 5-oxidoreductase | NAD+ + L-proline -> 2 H+ + NADH + 1-Pyrroline-5-carboxylate | cytosol | 1.5.1.2, 1.5.99.8 | 393127.9.peg.1393 or 393127.9.peg.409 | -
SPMDAT1: Spermidine acetyltransferase | Acetyl-CoA + Spermidine -> H+ + CoA + N(1)-acetylspermidinium(2+) | cytosol | 2.3.1.57 | 393127.9.peg.9 | -
SPMDAT2: Spermidine acetyltransferase (N8) | Acetyl-CoA + Spermidine -> H+ + CoA + N(8)-acetylspermidinium(2+) | cytosol | 2.3.1.57, 2.6.1.29 | 393127.9.peg.9 | -

Genes: 393127.9.peg.1599, 393127.9.peg.1597, 393127.9.peg.1598, 393127.9.peg.48, 393127.9.peg.46, 393127.9.peg.298, 393127.9.peg.51, 393127.9.peg.2665, 393127.9.peg.47, 393127.9.peg.1914, 393127.9.peg.2280, 393127.9.peg.2334, 393127.9.peg.2279, 393127.9.peg.1261, 393127.9.peg.1262, 393127.9.peg.1393, 393127.9.peg.1502, 393127.9.peg.1600, 393127.9.peg.281, 393127.9.peg.409, 393127.9.peg.9